Cardiolipin Biosynthesis CL(22:6(4Z,7Z,10Z,13Z,16Z,19Z)/22:5(4Z,7Z,10Z,13Z,16Z)/20:4(5Z,8Z,11Z,14Z)/20:5(5Z,8Z,11Z,14Z,17Z)) (SMP0341357)

Organism: Mus musculus
Category: Metabolite Pathway / Metabolic

Summary
Cardiolipin (CL) is an important component of the inner mitochondrial membrane where it constitutes about 20% of the total lipid composition. It is essential for the optimal function of numerous enzymes that are involved in mitochondrial energy metabolism (Wikipedia). Cardiolipin biosynthesis occurs mainly in the mitochondria, but there also exists an alternative synthesis route for CDP-diacylglycerol that takes place in the endoplasmic reticulum. This second route may supplement this pathway. All membrane-localized enzymes are coloured dark green in the image. First, dihydroxyacetone phosphate (or glycerone phosphate) from glycolysis is used by the cytosolic enzyme glycerol-3-phosphate dehydrogenase [NAD(+)] to synthesize sn-glycerol 3-phosphate. Second, the mitochondrial outer membrane enzyme glycerol-3-phosphate acyltransferase esterifies an acyl-group to the sn-1 position of sn-glycerol 3-phosphate to form 1-acyl-sn-glycerol 3-phosphate (lysophosphatidic acid or LPA). Third, the enzyme 1-acyl-sn-glycerol-3-phosphate acyltransferase converts LPA into phosphatidic acid (PA or 1,2-diacyl-sn-glycerol 3-phosphate) by esterifying an acyl-group to the sn-2 position of the glycerol backbone. PA is then transferred to the inner mitochondrial membrane to continue cardiolipin synthesis. Fourth, magnesium-dependent phosphatidate cytidylyltransferase catalyzes the conversion of PA into CDP-diacylglycerol. Fifth, CDP-diacylglycerol--glycerol-3-phosphate 3-phosphatidyltransferase synthesizes phosphatidylglycerophosphate (PGP). Sixth, phosphatidylglycerophosphatase and protein-tyrosine phosphatase dephosphorylates PGP to form phosphatidylglycerol (PG). Last, cardiolipin synthase catalyzes the synthesis of cardiolipin by transferring a phosphatidyl group from a second CDP-diacylglycerol to PG. It requires a divalent metal cation cofactor.

References
PMID 3027100, PMID 3755721, PMID 3015943, PMID 1721057, PMID 16682971, PMID 16141072